Transport, Outer Membrane Porin in an organism or community that the file does not name
Subsystem of E. coli iJR904 (bioasp/meneco-pp), a genome-scale metabolic model of an organism or community that the file does not name. It holds 173 reactions.
The model file names no subsystems; reactions are grouped by the subsystem or pathway that their identifiers have in BiGG, VMH, KEGG or MetaCyc, so a group may be only a fragment of its pathway.

1. (R)-Propane-1,2-diol transport via diffusion (extracellular to periplasm)
   (R)-Propane-1,2-diol [extraorganism] <-> (R)-Propane-1,2-diol [periplasm]

2. (S)-Propane-1,2-diol transport via diffusion (extracellular to periplasm)
   (S)-Propane-1,2-diol [extraorganism] <-> (S)-Propane-1,2-diol [periplasm]

3. 23cAMP transport via diffusion (extracellular to periplasm)
   2',3'-Cyclic AMP [extraorganism] <-> 2',3'-Cyclic AMP [periplasm]

4. 23cCMP transport via diffusion (extracellular to periplasm)
   2',3'-Cyclic CMP [extraorganism] <-> 2',3'-Cyclic CMP [periplasm]

5. 23cUMP transport via diffusion (extracellular to periplasm)
   2',3'-Cyclic UMP [extraorganism] <-> 2',3'-Cyclic UMP [periplasm]

6. 2,3-diaminopropionate transport via diffusion
   2,3-diaminopropionate [extraorganism] <-> 2,3-diaminopropionate [periplasm]

7. 3AMP transport via diffusion (extracellular to periplasm)
   3 AMP C10H12N5O7P [extraorganism] <-> 3 AMP C10H12N5O7P [periplasm]

8. 3CMP transport via diffusion (extracellular to periplasm)
   3 CMP C9H12N3O8P [extraorganism] <-> 3 CMP C9H12N3O8P [periplasm]

9. 3GMP transport via diffusion (extracellular to periplasm)
   Guanosine 3 phosphate C10H12N5O8P [extraorganism] <-> Guanosine 3 phosphate C10H12N5O8P [periplasm]

10. 4-hydroxyphenylacetaldehyde transport via diffusion (extracellular to periplasm)
   4-Hydroxyphenylacetaldehyde [extraorganism] <-> 4-Hydroxyphenylacetaldehyde [periplasm]

11. LalaDgluMdapDala (pentapeptide) transport via diffusion (extracellular to periplasm)
   L-alanine-D-glutamate-meso-2,6-diaminoheptanedioate-D-alanine [extraorganism] <-> L-alanine-D-glutamate-meso-2,6-diaminoheptanedioate-D-alanine [periplasm]

12. Acetaldehyde transport via diffusion (extracellular to periplasm)
   Acetaldehyde [extraorganism] <-> Acetaldehyde [periplasm]

13. N-acetyl-D-galactosamine 1-phosphate transport via diffusion (extracellular to periplasm)
   N-Acetyl-D-galactosamine 1-phosphate [extraorganism] <-> N-Acetyl-D-galactosamine 1-phosphate [periplasm]

14. N-acetyl-D-galactosamine transport via diffusion (extracellular to periplasm)
   N-Acetyl-D-galactosamine [extraorganism] <-> N-Acetyl-D-galactosamine [periplasm]

15. N-Acetyl-D-glucosamine transport via diffusion (extracellular to periplasm)
   N-Acetyl-D-glucosamine [extraorganism] <-> N-Acetyl-D-glucosamine [periplasm]

16. N-acetyl-D-mannosamine transport via diffusion (extracellular to periplasm)
   N-Acetyl-D-mannosamine [extraorganism] <-> N-Acetyl-D-mannosamine [periplasm]

17. N-acetylmuramate transport via diffusion (extracellular to periplasm)
   N-Acetylmuramate [extraorganism] -> N-Acetylmuramate [periplasm]

18. O-Acetyl-L-serine transport via diffusion (extracellular to periplasm)
   O-Acetyl-L-serine [extraorganism] <-> O-Acetyl-L-serine [periplasm]

19. Adenine transport via diffusion (extracellular to periplasm)
   Adenine [extraorganism] <-> Adenine [periplasm]

20. Alpha-ketoglutarate transport via diffusion (extracellular to periplasm)
   2-Oxoglutarate [extraorganism] <-> 2-Oxoglutarate [periplasm]

21. D-alanyl-D-alanine (DalaDala) transport via diffusion (extracellular to periplasm)
   D-Alanyl-D-alanine [extraorganism] <-> D-Alanyl-D-alanine [periplasm]

22. Allantoin transport via diffusion (extracellular to periplasm)
   Allantoin [extraorganism] <-> Allantoin [periplasm]

23. Allose transport via diffusion (extracellular to periplasm)
   all-D [extraorganism] <-> all-D [periplasm]

24. AMP transport via diffusion (extracellular to periplasm)
   AMP C10H12N5O7P [extraorganism] <-> AMP C10H12N5O7P [periplasm]

25. L-arabinose transport via diffusion (extracellular to periplasm)
   arab-L [extraorganism] <-> arab-L [periplasm]

26. L-arginine transport via diffusion (extracellular to periplasm)
   arg-L [extraorganism] <-> arg-L [periplasm]

27. L-asparagine transport via diffusion (extracellular to periplasm)
   asn-L [extraorganism] <-> asn-L [periplasm]

28. Arsenite transport via diffusion (extracellular to periplasm)
   Arsenite [extraorganism] <-> Arsenite [periplasm]

29. L-aspartate transport via diffusion (extracellular to periplasm)
   asp-L [extraorganism] <-> asp-L [periplasm]

30. Beta-alanine transport via diffusion (extracellular to periplasm)
   ala-B [extraorganism] <-> ala-B [periplasm]

31. Butanesulfonate transport via diffusion (extracellular to periplasm)
   Butanesulfonate [extraorganism] <-> Butanesulfonate [periplasm]

32. Butyrate transport via diffusion (extracellular to periplasm)
   Butyrate (n-C4:0) [extraorganism] <-> Butyrate (n-C4:0) [periplasm]

33. Cadmium (Cd+2) transport via diffusion (extracellular to periplasm)
   Cadmium [extraorganism] <-> Cadmium [periplasm]

34. Citrate transport via diffusion (extracellular to periplasm)
   Citrate [extraorganism] <-> Citrate [periplasm]

35. L-carnitine transport via diffusion (extracellular to periplasm)
   L-Carnitine [extraorganism] <-> L-Carnitine [periplasm]

36. Cytosine transport via diffusion (extracellular to periplasm)
   Cytosine [extraorganism] <-> Cytosine [periplasm]

37. Copper (Cu+2) transport via diffusion (extracellular to periplasm)
   Copper [extraorganism] <-> Copper [periplasm]

38. Cyanate transport via diffusion (extracellular to periplasm)
   Cyanate [extraorganism] <-> Cyanate [periplasm]

39. D-cysteine transport via diffusion (extracellular to periplasm)
   cys-D [extraorganism] <-> cys-D [periplasm]

40. L-cysteine transport via diffusion (extracellular to periplasm)
   cys-L [extraorganism] <-> cys-L [periplasm]

41. D-Alanine transport via diffusion (extracellular to periplasm)
   ala-D [extraorganism] <-> ala-D [periplasm]

42. DAMP transport via diffusion (extracellular to periplasm)
   DAMP C10H12N5O6P [extraorganism] <-> DAMP C10H12N5O6P [periplasm]

43. Decanoate transport via diffusion (extracellular to periplasm)
   Decanoate (n-C10:0) [extraorganism] <-> Decanoate (n-C10:0) [periplasm]

44. DCMP transport via diffusion (extracellular to periplasm)
   DCMP C9H12N3O7P [extraorganism] <-> DCMP C9H12N3O7P [periplasm]

45. DGMP transport via diffusion (extracellular to periplasm)
   DGMP C10H12N5O7P [extraorganism] <-> DGMP C10H12N5O7P [periplasm]

46. Deoxyguanosine transport via diffusion (extracellular to periplasm)
   Deoxyguanosine [extraorganism] <-> Deoxyguanosine [periplasm]

47. Dihydroxyacetone transport via diffusion (extracellular to periplasm)
   Dihydroxyacetone [extraorganism] <-> Dihydroxyacetone [periplasm]

48. Deoxyinosine transport via diffusion (extracellular to periplasm)
   Deoxyinosine [extraorganism] <-> Deoxyinosine [periplasm]

49. Dimethyl sulfoxide transport via diffusion (extracellular to periplasm)
   Dimethyl sulfoxide [extraorganism] <-> Dimethyl sulfoxide [periplasm]

50. Dimethyl sulfide transport via diffusion (extracellular to periplasm)
   Dimethyl sulfide [extraorganism] <-> Dimethyl sulfide [periplasm]

51. D-serine transport via diffusion (extracellular to periplasm)
   ser-D [extraorganism] <-> ser-D [periplasm]

52. DTMP transport via diffusion (extracellular to periplasm)
   DTMP C10H13N2O8P [extraorganism] <-> DTMP C10H13N2O8P [periplasm]

53. DUMP transport via diffusion (extracellular to periplasm)
   DUMP C9H11N2O8P [extraorganism] <-> DUMP C9H11N2O8P [periplasm]

54. D-lactate transport via diffusion (extracellular to periplasm)
   lac-D [extraorganism] <-> lac-D [periplasm]

55. Ethanolamine transport via diffusion (extracellular)
   Ethanolamine [extraorganism] <-> Ethanolamine [periplasm]

56. Ethanesulfonate transport via diffusion (extracellular to periplasm)
   Ethanesulfonate [extraorganism] <-> Ethanesulfonate [periplasm]

57. Ethanol transport via diffusion (extracellular to periplasm)
   Ethanol [extraorganism] <-> Ethanol [periplasm]

58. Fructose 6-phosphate transport via diffusion (extracellular to periplasm)
   D-Fructose 6-phosphate [extraorganism] <-> D-Fructose 6-phosphate [periplasm]

59. Iron (III) transport via diffusion (extracellular to periplasm)
   Iron (Fe3+) [extraorganism] <-> Iron (Fe3+) [periplasm]

60. Formate transport via diffusion (extracellular to periplasm)
   Formate [extraorganism] <-> Formate [periplasm]

61. D-fructuronate transport via diffusion (extracellular)
   D-Fructuronate [extraorganism] <-> D-Fructuronate [periplasm]

62. D-fructose transport via diffusion (extracellular to periplasm)
   D-Fructose [extraorganism] <-> D-Fructose [periplasm]

63. L-fucose transport via diffusion (extracellular to periplasm)
   fuc-L [extraorganism] <-> fuc-L [periplasm]

64. Fumarate transport via diffusion (extracellular to periplasm)
   Fumarate [extraorganism] <-> Fumarate [periplasm]

65. Glycero-3-phosphocholine transport via diffusion (extracellular to periplasm)
   Sn-Glycero-3-phosphocholine [extraorganism] <-> Sn-Glycero-3-phosphocholine [periplasm]

66. Glycero-3-phosphoethanolamine transport via diffusion (extracellular to periplasm)
   Sn-Glycero-3-phosphoethanolamine [extraorganism] <-> Sn-Glycero-3-phosphoethanolamine [periplasm]

67. Glycerophoglycerol transport via diffusion (extracellular to periplasm)
   Glycerophosphoglycerol [extraorganism] <-> Glycerophosphoglycerol [periplasm]

68. Glycerophosphserine transport via diffusion (extracellular to periplasm)
   Glycerophosphoserine [extraorganism] <-> Glycerophosphoserine [periplasm]

69. Glucose 6-phosphate transport via diffusion (extracellular to periplasm)
   D-Glucose 6-phosphate [extraorganism] <-> D-Glucose 6-phosphate [periplasm]

70. L-galactonate transport via diffusion (extracellular to periplasm)
   galctn-L [extraorganism] <-> galctn-L [periplasm]

71. D-galactarte transport via diffusion (extracellular to periplasm)
   galct-D [extraorganism] <-> galct-D [periplasm]

72. Galactitol transport via diffusion (extracellular to periplasm)
   Galactitol [extraorganism] <-> Galactitol [periplasm]

73. D-galactose transport via diffusion (extracellular to periplasm)
   D-Galactose [extraorganism] <-> D-Galactose [periplasm]

74. D-glucosamine 6-phosphate transport via diffusion (extracellular to periplasm)
   D-Glucosamine 6-phosphate [extraorganism] <-> D-Glucosamine 6-phosphate [periplasm]

75. D-glucosamine transport via diffusion (extracellular to periplasm)
   D-Glucosamine [extraorganism] <-> D-Glucosamine [periplasm]

76. Gamma-butyrobetaine transport via diffusion (extracellular to periplasm)
   Gamma-butyrobetaine [extraorganism] <-> Gamma-butyrobetaine [periplasm]

77. D-glucuronate 1-phosphate transport via diffusion (extracellular to periplasm)
   D-Glucuronate 1-phosphate [extraorganism] <-> D-Glucuronate 1-phosphate [periplasm]

78. D-glucuronat transport via diffusion (extracellular to periplasm)
   D-Glucuronate [extraorganism] <-> D-Glucuronate [periplasm]

79. Glucose transport via diffusion (extracellular to periplasm)
   glc-D [extraorganism] <-> glc-D [periplasm]

80. L-glutamine transport via diffusion (extracellular to periplasm)
   gln-L [extraorganism] <-> gln-L [periplasm]

81. Glyceraldehyde transport via diffusion (extracellular to periplasm)
   D-Glyceraldehyde [extraorganism] <-> D-Glyceraldehyde [periplasm]

82. Glycine betaine transport via diffusion (extracellular to periplasm)
   Glycine betaine [extraorganism] <-> Glycine betaine [periplasm]

83. Glycerol-2-phosphate transport via diffusion (extracellular to periplasm)
   Glycerol 2-phosphate [extraorganism] <-> Glycerol 2-phosphate [periplasm]

84. Glycerol-3-phosphate transport via diffusion (extracellular to periplasm)
   Glycerol 3-phosphate [extraorganism] <-> Glycerol 3-phosphate [periplasm]

85. Glycolate transport via diffusion (extracellular to periplasm)
   Glycolate C2H3O3 [extraorganism] <-> Glycolate C2H3O3 [periplasm]

86. Glycine transport via diffusion (extracellular to periplasm)
   Glycine [extraorganism] <-> Glycine [periplasm]

87. Guanosine transport via diffusion (extracellular to periplasm)
   Guanosine [extraorganism] <-> Guanosine [periplasm]

88. Glutathione (ox) transport via diffusion (extracellular to periplasm)
   Oxidized glutathione [extraorganism] <-> Oxidized glutathione [periplasm]

89. Glutathione transport via diffusion (extracellular to periplasm)
   Reduced glutathione [extraorganism] <-> Reduced glutathione [periplasm]

90. GTP transport via diffusion (extracellular to periplasm)
   GTP C10H12N5O14P3 [extraorganism] <-> GTP C10H12N5O14P3 [periplasm]

91. Hydrogen peroxide transport via diffusion (external)
   Hydrogen peroxide [extraorganism] <-> Hydrogen peroxide [periplasm]

92. 3-hydroxycinnamic acid transport via diffusion (extracellular to periplasm)
   3-hydroxycinnamic acid [extraorganism] <-> 3-hydroxycinnamic acid [periplasm]

93. L-histidine transport via diffusion (extracellular to periplasm)
   his-L [extraorganism] <-> his-L [periplasm]

94. L-homoserine transport via diffusion (extracellular to periplasm)
   hom-L [extraorganism] <-> hom-L [periplasm]

95. Proton transport via diffusion (extracellular to periplasm)
   H+ [extraorganism] <-> H+ [periplasm]

96. L-isoleucine transport via diffusion (extracellular to periplasm)
   ile-L [extraorganism] <-> ile-L [periplasm]

97. IMP transport via diffusion (extracellular to periplasm)
   IMP C10H11N4O8P [extraorganism] <-> IMP C10H11N4O8P [periplasm]

98. Inositol transport via diffusion (extracellular to periplasm)
   Myo-Inositol [extraorganism] <-> Myo-Inositol [periplasm]

99. Potassium transport via diffusion (extracellular to periplasm)
   Potassium [extraorganism] <-> Potassium [periplasm]

100. Lactose transport via diffusion (extracellular to periplasm)
   Lactose C12H22O11 [extraorganism] <-> Lactose C12H22O11 [periplasm]

101. L-leucine transport via diffusion (extracellular to periplasm)
   leu-L [extraorganism] <-> leu-L [periplasm]

102. L-lysine transport via diffusion (extracellular to periplasm)
   lys-L [extraorganism] <-> lys-L [periplasm]

103. D-Malate transport via diffusion (extracellular to periplasm)
   mal-D [extraorganism] <-> mal-D [periplasm]

104. Mannose 6-phosphate transport via diffusion (extracellular to periplasm)
   D-Mannose 6-phosphate [extraorganism] <-> D-Mannose 6-phosphate [periplasm]

105. 2-O-alpha-mannosyl-D-glycerate transport via diffusion (extracellular to periplasm)
   2(alpha-D-Mannosyl)-D-glycerate [extraorganism] <-> 2(alpha-D-Mannosyl)-D-glycerate [periplasm]

106. D-mannose transport via diffusion (extracellular to periplasm)
   D-Mannose [extraorganism] <-> D-Mannose [periplasm]

107. Melibiose transport via diffusion (extracellular to periplasm)
   Melibiose C12H22O11 [extraorganism] <-> Melibiose C12H22O11 [periplasm]

108. D-methionine transport via diffusion (extracellular to periplasm)
   met-D [extraorganism] <-> met-D [periplasm]

109. L-methionine S-oxide diffusion (extracellular)
   metsox-S-L [extraorganism] <-> metsox-S-L [periplasm]

110. L-methionine transport via diffusion (extracellular to periplasm)
   met-L [extraorganism] <-> met-L [periplasm]

111. Magnesium (Mg+2) transport via diffusion (extracellular to periplasm)
   Magnesium [extraorganism] <-> Magnesium [periplasm]

112. Mannitol transport via diffusion (extracellular to periplasm)
   D-Mannitol [extraorganism] <-> D-Mannitol [periplasm]

113. Manganese (Mn+2) transport via diffusion (extracellular to periplasm)
   Manganese [extraorganism] <-> Manganese [periplasm]

114. Molybdate transport via diffusion (extracellular to periplasm)
   Molybdate [extraorganism] <-> Molybdate [periplasm]

115. Nitrious oxide transport via diffusion (extracellular to periplasm)
   Nitrous oxide [extraorganism] <-> Nitrous oxide [periplasm]

116. Nicotinic acid transport via diffusion (extracellular to periplasm)
   Nicotinate [extraorganism] <-> Nicotinate [periplasm]

117. Sodium transport via diffusion (extracellular to periplasm)
   Sodium [extraorganism] <-> Sodium [periplasm]

118. Ammonia transport via diffusion (extracellular to periplasm)
   Ammonium [extraorganism] <-> Ammonium [periplasm]

119. Nickel transport via diffusion (extracellular to periplasm)
   Nickel [extraorganism] <-> Nickel [periplasm]

120. NMN transport via diffusion (extracellular to periplasm)
   NMN C11H14N2O8P [extraorganism] <-> NMN C11H14N2O8P [periplasm]

121. Nitrite transport via diffusion (extracellular to periplasm)
   Nitrite [extraorganism] <-> Nitrite [periplasm]

122. Superoxide anion transport via diffusion (extracellular to periplasm)
   Superoxide anion [extraorganism] <-> Superoxide anion [periplasm]

123. Oxygen transport via diffusion (extracellular to periplasm)
   O2 [extraorganism] <-> O2 [periplasm]

124. Octanoate transport via diffusion (extracellular to periplasm)
   Octanoate (n-C8:0) [extraorganism] <-> Octanoate (n-C8:0) [periplasm]

125. Ornithine transport via diffusion (extracellular to periplasm)
   Ornithine [extraorganism] <-> Ornithine [periplasm]

126. Orotate transport via diffusion (extracellular to periplasm)
   Orotate C5H3N2O4 [extraorganism] <-> Orotate C5H3N2O4 [periplasm]

127. Phenethylacetaldehyde transport via diffusion (extracellular to periplasm)
   Phenylacetaldehyde [extraorganism] <-> Phenylacetaldehyde [periplasm]

128. Phenethylamine transport via diffusion (extracellular to periplasm)
   Phenethylamine [extraorganism] <-> Phenethylamine [periplasm]

129. L-phenylalanine transport via diffusion (extracellular to periplasm)
   phe-L [extraorganism] <-> phe-L [periplasm]

130. Phosphate transport via diffusion (extracellular to periplasm)
   Phosphate [extraorganism] <-> Phosphate [periplasm]

131. Pantothenate transport via diffusion (extracellular to periplasm)
   (R)-Pantothenate [extraorganism] <-> (R)-Pantothenate [periplasm]

132. Propanal transport via diffusion (extracellular to periplasm)
   Propanal [extraorganism] <-> Propanal [periplasm]

133. Propionate transport via diffusion
   Propionate (n-C3:0) [extraorganism] <-> Propionate (n-C3:0) [periplasm]

134. 3-phenylpropionate transport via diffusion (extracellular to periplasm)
   Phenylpropanoate [extraorganism] <-> Phenylpropanoate [periplasm]

135. Phosphonate transport via diffusion (extracellular to periplasm)
   Phosphonate [extraorganism] <-> Phosphonate [periplasm]

136. L-Prolinylglycine transport via diffusion (extracellular to periplasm)
   L-Prolinylglycine [extraorganism] <-> L-Prolinylglycine [periplasm]

137. L-proline transport via diffusion (extracellular to periplasm)
   pro-L [extraorganism] <-> pro-L [periplasm]

138. Phospho-L-serine transport via diffusion (extracellular to periplasm)
   pser-L [extraorganism] <-> pser-L [periplasm]

139. Pyruvate transport via diffusion (extracellular to periplasm)
   Pyruvate [extraorganism] <-> Pyruvate [periplasm]

140. Ribose 5-phosphate transport via diffusion (extracellular to periplasm)
   Alpha-D-Ribose 5-phosphate [extraorganism] <-> Alpha-D-Ribose 5-phosphate [periplasm]

141. L-rhamnose transport via diffusion (extracellular to periplasm)
   L-Rhamnose [extraorganism] <-> L-Rhamnose [periplasm]

142. D-sorbitol transport via diffusion (extracellular to periplasm)
   sbt-D [extraorganism] <-> sbt-D [periplasm]

143. L-serine transport via diffusion (extracellular to periplasm)
   ser-L [extraorganism] <-> ser-L [periplasm]

144. Shikimate transport via diffusion (extracellular to periplasm)
   Shikimate [extraorganism] <-> Shikimate [periplasm]

145. SO2 transport via diffusion (extracellular to periplasm)
   Sulfur dioxide [extraorganism] <-> Sulfur dioxide [periplasm]

146. Sulfite transport via diffusion (extracellular to periplasm)
   Sulfite [extraorganism] <-> Sulfite [periplasm]

147. Sulfate transport via diffusion (extracellular to periplasm)
   Sulfate [extraorganism] <-> Sulfate [periplasm]

148. Spermidine transport via diffusion (extracellular to periplasm)
   Spermidine [extraorganism] <-> Spermidine [periplasm]

149. Succinate transport via diffusion (extracellular to periplasm)
   Succinate [extraorganism] <-> Succinate [periplasm]

150. Sucrose transport transport via diffusion (extracellular to periplasm)
   Sucrose C12H22O11 [extraorganism] <-> Sucrose C12H22O11 [periplasm]

151. Sulfoaceate transport via diffusion (extracellular to periplasm)
   Sulfoacetate [extraorganism] <-> Sulfoacetate [periplasm]

152. Tartrate transport via diffusion (extracellular to periplasm)
   tartr-L [extraorganism] <-> tartr-L [periplasm]

153. Taurine transport via diffusion (extracellular to periplasm)
   Taurine C2H7NO3S [extraorganism] <-> Taurine C2H7NO3S [periplasm]

154. Thiocyanate transport via diffusion (extracellular to periplasm)
   Thiocyanate [extraorganism] <-> Thiocyanate [periplasm]

155. Thymidine transport via diffusion (extracellular to periplasm)
   Thymidine C10H14N2O5 [extraorganism] <-> Thymidine C10H14N2O5 [periplasm]

156. Phospho-L-threonine transport via diffusion (extracellular to periplasm)
   L-Threonine O-3-phosphate [extraorganism] <-> L-Threonine O-3-phosphate [periplasm]

157. Trimethylamine N-oxide transport via diffusion (extracellular to periplasm)
   Trimethylamine N-oxide [extraorganism] <-> Trimethylamine N-oxide [periplasm]

158. Trimethylamine transport via diffusion (extracellular to periplasm)
   Trimethylamine [extraorganism] <-> Trimethylamine [periplasm]

159. Trehalose transport via diffusion (extracellular to periplasm)
   Trehalose [extraorganism] <-> Trehalose [periplasm]

160. L-tryptophan transport via diffusion (extracellular to periplasm)
   trp-L [extraorganism] <-> trp-L [periplasm]

161. Thiosulfate transport via diffusion (extracellular to periplasm)
   Thiosulfate [extraorganism] <-> Thiosulfate [periplasm]

162. Tungstate transport via diffusion (extracellular to periplasm)
   Tungstate [extraorganism] <-> Tungstate [periplasm]

163. Tyramine transport via diffusion (extracellular to periplasm)
   Tyramine [extraorganism] <-> Tyramine [periplasm]

164. L-tyrosine transport via diffusion (extracellular to periplasm)
   tyr-L [extraorganism] <-> tyr-L [periplasm]

165. UDPgalactose transport via diffusion (extracellular to periplasm)
   UDPgalactose [extraorganism] <-> UDPgalactose [periplasm]

166. UDPglucose transport via diffusion (extracellular to periplasm)
   UDPglucose [extraorganism] <-> UDPglucose [periplasm]

167. Urea transport via diffusion (extracellular to periplasm)
   Urea CH4N2O [extraorganism] <-> Urea CH4N2O [periplasm]

168. L-valine transport via diffusion (extracellular to periplasm)
   val-L [extraorganism] <-> val-L [periplasm]

169. Xanthine transport via diffusion (extracellular to periplasm)
   Xanthine [extraorganism] <-> Xanthine [periplasm]

170. XMP transport via diffusion (extracellular to periplasm)
   Xanthosine 5'-phosphate [extraorganism] <-> Xanthosine 5'-phosphate [periplasm]

171. Xanthosine transport via diffusion (extracellular to periplasm)
   Xanthosine [extraorganism] <-> Xanthosine [periplasm]

172. D-xylose transport via diffusion (extracellular to periplasm)
   xyl-D [extraorganism] <-> xyl-D [periplasm]

173. Zinc (Zn+2) transport via diffusion (extracellular to periplasm)
   Zinc [extraorganism] <-> Zinc [periplasm]